One subsystem of Pseudomonas_aeruginosa_F5677_SEED_model (liaochen1988/Source_code_for_Pseudomonas_Metabolomics_Paper), a genome-scale metabolic model of Pseudomonas aeruginosa: 6 reactions and 7 genes.
The model file names no subsystems; reactions are grouped by the subsystem or pathway that their identifiers have in BiGG, VMH, KEGG or MetaCyc, so a group may be only a fragment of its pathway.

- Glucose-1-phosphate + TTP ⇌ PPi + dTDPglucose in the cytosol_0. dTTP:alpha-D-glucose-1-phosphate thymidylyltransferase (EC 2.7.7.24), encoded by fig|287.6612.peg.5870.
- dTDPglucose → H2O + dTDP-4-oxo-6-deoxy-D-glucose in the cytosol_0. dTDPglucose 4,6-hydro-lyase (EC 4.2.1.46), encoded by fig|287.6612.peg.5868.
- dTDP-4-oxo-6-deoxy-D-glucose ⇌ dTDP-4-oxo-L-rhamnose in the cytosol_0. dTDP-4-dehydro-6-deoxy-D-glucose 3,5-epimerase (EC 5.1.3.13), encoded by fig|287.6612.peg.5871.
- NADP + dTDP-rhamnose ⇌ NADPH + H+ + dTDP-4-oxo-L-rhamnose in the cytosol_0. dTDP-6-deoxy-L-mannose:NADP+ 4-oxidoreductase (EC 1.1.1.133), encoded by (fig|287.6612.peg.5869 or fig|287.6612.peg.929) or (fig|287.6612.peg.5869 or fig|287.6612.peg.929).
- H2O + Inositol 3-phosphate → Phosphate + L-Inositol in the cytosol_0. 1D myo Inositol 3 phosphate phosphohydrolase (EC 3.1.3.25), encoded by fig|287.6612.peg.1280.
- ATP + D-Glucose ⇌ ADP + H+ + D-glucose-6-phosphate in the cytosol_0. ATP:D-glucose 6-phosphotransferase (EC 2.7.1.1, 2.7.1.2), encoded by fig|287.6612.peg.1978.

Genes: fig|287.6612.peg.5871, fig|287.6612.peg.5868, fig|287.6612.peg.5870, fig|287.6612.peg.1280, fig|287.6612.peg.1978, fig|287.6612.peg.5869, fig|287.6612.peg.929

Subsystem: Streptomycin biosynthesis